Pathway: Metabolic pathways - Thiomicrorhabdus immobilis (part 5 of 5)
KEGG pathway tib01100
Organism: Thiomicrorhabdus immobilis (Prokaryotes > Bacteria > other Gammaproteobacteria > Thiomicrorhabdus)
Projected from a reference pathway through KEGG orthologs, so not all of it need apply to this organism.

Further reactions:
- P1,P4-Bis(5'-adenosyl)tetraphosphate <=> ADP. P1,P4-Bis(5'-adenosyl)tetraphosphate + H2O <=> 2 ADP (R00125, EC 3.6.1.41). Catalysed by bis(5'-nucleosyl)-tetraphosphatase (symmetrical): apaH (THMIRHAM_06350).
- AMP <=> Adenine. AMP + H2O <=> Adenine + D-Ribose 5-phosphate (R00182, EC 3.2.2.4). Catalysed by pyrimidine/purine-5'-nucleotide nucleosidase: THMIRHAM_19430.
- Adenosine <=> Adenine. Adenosine + Orthophosphate <=> Adenine + alpha-D-Ribose 1-phosphate (R01561, EC 2.4.2.1). Catalysed by purine-nucleoside/S-methyl-5'-thioadenosine phosphorylase / adenosine deaminase: THMIRHAM_13300; purine/pyrimidine-nucleoside phosphorylase: THMIRHAM_15370.
- AMP <=> Adenine. AMP + Diphosphate <=> Adenine + 5-Phospho-alpha-D-ribose 1-diphosphate (R00190, EC 2.4.2.7). Catalysed by adenine phosphoribosyltransferase: apt (THMIRHAM_01100).
- ATP <=> 3',5'-Cyclic AMP. ATP <=> 3',5'-Cyclic AMP + Diphosphate (R00089, EC 4.6.1.1). Catalysed by adenylate cyclase: THMIRHAM_12480.
- dATP <=> dADP. dATP + Pyruvate <=> dADP + Phosphoenolpyruvate (R01138, EC 2.7.1.40). Catalysed by pyruvate kinase: THMIRHAM_02890.
- dADP <=> dAMP. ATP + dAMP <=> ADP + dADP (R01547, EC 2.7.4.3). Catalysed by adenylate kinase: adk.
- dAMP <=> Deoxyadenosine. dAMP + H2O <=> Deoxyadenosine + Orthophosphate (R02088, EC 3.1.3.5). Catalysed by 5'/3'-nucleotidase: surE.
- S-Sulfanylglutathione <=> Sulfite. S-Sulfanylglutathione + Oxygen + H2O <=> Glutathione + Sulfite (R08678, EC 1.13.11.18). Catalysed by sulfur dioxygenase: THMIRHAM_13510.
- Cob(I)yrinate a,c diamide <=> Adenosyl cobyrinate a,c diamide. Cob(I)yrinate a,c diamide + ATP <=> Adenosyl cobyrinate a,c diamide + Triphosphate (R05220, EC 2.5.1.17). Catalysed by cob(I)alamin adenosyltransferase: cobO.
- 1-(5'-Phosphoribosyl)-5-amino-4-imidazolecarboxamide <=> 5-Amino-4-imidazolecarboxyamide. 1-(5'-Phosphoribosyl)-5-amino-4-imidazolecarboxamide + Diphosphate <=> 5-Amino-4-imidazolecarboxyamide + 5-Phospho-alpha-D-ribose 1-diphosphate (R04378, EC 2.4.2.7). Catalysed by adenine phosphoribosyltransferase: apt.
- Dimethylallyl diphosphate <=> tRNA containing 6-isopentenyladenosine. Dimethylallyl diphosphate + tRNA adenine <=> Diphosphate + tRNA containing 6-isopentenyladenosine (R01122, EC 2.5.1.75). Catalysed by tRNA dimethylallyltransferase: miaA (THMIRHAM_10130).
- D-Fructose <=> D-Fructose 6-phosphate. ATP + D-Fructose <=> ADP + D-Fructose 6-phosphate (R00760, EC 2.7.1.4). Catalysed by fructokinase: THMIRHAM_09150.
- D-Fructose 1-phosphate <=> Glycerone phosphate. D-Fructose 1-phosphate <=> Glycerone phosphate + D-Glyceraldehyde (R02568, EC 4.1.2.13). Catalysed by fructose-bisphosphate aldolase, class II: fba.
- CTP <=> CMP. CTP + H2O <=> CMP + Diphosphate (R00515, EC 3.6.1.-). Catalysed by nucleoside triphosphate pyrophosphatase: THMIRHAM_17240.
- CMP <=> Cytosine. CMP + H2O <=> Cytosine + D-Ribose 5-phosphate (R00510, EC 3.2.2.10). Catalysed by pyrimidine/purine-5'-nucleotide nucleosidase: THMIRHAM_19430.
- CMP <=> Cytidine. CMP + H2O <=> Cytidine + Orthophosphate (R00511, EC 3.1.3.5). Catalysed by 5'/3'-nucleotidase: surE.
- Cytidine <=> Cytosine. Cytidine + Orthophosphate <=> Cytosine + alpha-D-Ribose 1-phosphate (R02296, EC 2.4.2.2). Catalysed by purine/pyrimidine-nucleoside phosphorylase: THMIRHAM_15370.
- CDP <=> CMP. ATP + CMP <=> ADP + CDP (R00512, EC 2.7.4.25). Catalysed by CMP/dCMP kinase: cmk (THMIRHAM_11360).
- dCTP <=> dUTP. dCTP + H2O <=> dUTP + Ammonia (R02325, EC 3.5.4.13). Catalysed by dCTP deaminase: dcd (THMIRHAM_14600).
- dUDP <=> dUMP. ATP + dUMP <=> ADP + dUDP (R02098, EC 2.7.4.9). Catalysed by dTMP kinase: tmk.
- D-Lysine <=> 6-Amino-2-oxohexanoate. D-Lysine + 2-Oxo acid <=> 6-Amino-2-oxohexanoate + D-Amino acid (R02851, EC 2.6.1.21). Catalysed by D-alanine transaminase: THMIRHAM_06550.
- L-Serine <=> Dehydroalanine. L-Serine <=> Dehydroalanine + H2O (R00590, EC 4.3.1.17). Catalysed by L-serine dehydratase: sdaA.
- L-Serine <=> 5,10-Methylenetetrahydromethanopterin. L-Serine + 5,6,7,8-Tetrahydromethanopterin <=> 5,10-Methylenetetrahydromethanopterin + Glycine + H2O (R09099, EC 2.1.2.1). Catalysed by glycine hydroxymethyltransferase: glyA1.
- N-Acetyl-D-glucosamine <=> N-Acetyl-alpha-D-glucosamine 1-phosphate. N-Acetyl-D-glucosamine + ATP <=> N-Acetyl-alpha-D-glucosamine 1-phosphate + ADP (R08968, EC 2.7.1.162, 2.7.1.-). Catalysed by N-acetylmuramate 1-kinase: THMIRHAM_06400.
- Chitobiose <=> N-Acetyl-D-glucosamine. Chitobiose + H2O <=> 2 N-Acetyl-D-glucosamine (R00022, EC 3.2.1.52). Catalysed by beta-N-acetylhexosaminidase: nagZ (THMIRHAM_12400).
- Uroporphyrinogen I <=> Coproporphyrinogen I. Uroporphyrinogen I <=> Coproporphyrinogen I + 4 CO2 (R04972, EC 4.1.1.37). Catalysed by uroporphyrinogen decarboxylase: hemE.
- Hydroxyproline <=> L-1-Pyrroline-3-hydroxy-5-carboxylate. Hydroxyproline + NAD+ <=> L-1-Pyrroline-3-hydroxy-5-carboxylate + NADH + H+ (R03291, EC 1.5.1.2). Catalysed by pyrroline-5-carboxylate reductase: proC.
- Hydroxyproline <=> L-1-Pyrroline-3-hydroxy-5-carboxylate. Hydroxyproline + NADP+ <=> L-1-Pyrroline-3-hydroxy-5-carboxylate + NADPH + H+ (R03293, EC 1.5.1.2). Catalysed by pyrroline-5-carboxylate reductase: proC.
- alpha-D-Ribose 1-phosphate <=> D-Ribose 5-phosphate (R01057, EC 5.4.2.2). Catalysed by phosphoglucomutase: pgm; phosphomannomutase / phosphoglucomutase: xanA.
- UMP <=> UTP. UTP + H2O <=> UMP + Diphosphate (R00662, EC 3.6.1.-). Catalysed by nucleoside triphosphate pyrophosphatase: THMIRHAM_17240.
- UMP <=> Uridine. UMP + H2O <=> Uridine + Orthophosphate (R00963, EC 3.1.3.5). Catalysed by 5'/3'-nucleotidase: surE.
- UMP <=> Uracil. UMP + Diphosphate <=> Uracil + 5-Phospho-alpha-D-ribose 1-diphosphate (R00966, EC 2.4.2.9). Catalysed by pyrimidine operon attenuation protein / uracil phosphoribosyltransferase: pyrR (THMIRHAM_18970).
- UMP <=> Uracil. UMP + H2O <=> Uracil + D-Ribose 5-phosphate (R12955, EC 3.2.2.10). Catalysed by pyrimidine/purine-5'-nucleotide nucleosidase: THMIRHAM_19430.
- Thiamin diphosphate <=> Thiamin monophosphate. Thiamin diphosphate + H2O <=> Thiamin monophosphate + Orthophosphate (R00615, EC 3.6.1.-). Catalysed by ribosome biogenesis GTPase / thiamine phosphate phosphatase: rsgA.
- Thiamin diphosphate <=> Thiamin triphosphate. Thiamin diphosphate + ADP <=> Thiamin triphosphate + AMP (R11319, EC 2.7.4.3). Catalysed by adenylate kinase: adk.
- Inositol 1-phosphate <=> myo-Inositol. Inositol 1-phosphate + H2O <=> myo-Inositol + Orthophosphate (R01185, EC 3.1.3.25). Catalysed by myo-inositol-1(or 4)-monophosphatase: THMIRHAM_05980, suhB.
- 2-Polyprenyl-6-methoxy-1,4-benzoquinone <=> 2-Polyprenyl-3-methyl-6-methoxy-1,4-benzoquinone. 2-Polyprenyl-6-methoxy-1,4-benzoquinone + S-Adenosyl-L-methionine <=> 2-Polyprenyl-3-methyl-6-methoxy-1,4-benzoquinone + S-Adenosyl-L-homocysteine (R08774). Catalysed by demethylmenaquinone methyltransferase / 2-methoxy-6-polyprenyl-1,4-benzoquinol methylase: ubiE.
- UDP-N-acetylmuramoyl-L-alanyl-D-glutamyl-6-carboxy-L-lysyl-D-alanyl-D-alanine <=> Undecaprenyl-diphospho-N-acetylmuramoyl-L-alanyl-D-glutamyl-meso-2,6-diaminopimeloyl-D-alanyl-D-alanine. UDP-N-acetylmuramoyl-L-alanyl-D-glutamyl-6-carboxy-L-lysyl-D-alanyl-D-alanine + di-trans,poly-cis-Undecaprenyl phosphate <=> UMP + Undecaprenyl-diphospho-N-acetylmuramoyl-L-alanyl-D-glutamyl-meso-2,6-diaminopimeloyl-D-alanyl-D-alanine (R05630, EC 2.7.8.13). Catalysed by phospho-N-acetylmuramoyl-pentapeptide-transferase: mraY (THMIRHAM_16560).
- Undecaprenyl-diphospho-N-acetylmuramoyl-L-alanyl-D-glutamyl-meso-2,6-diaminopimeloyl-D-alanyl-D-alanine <=> Undecaprenyl-diphospho-N-acetylmuramoyl-(N-acetylglucosamine)-L-alanyl-D-glutamyl-meso-2,6-diaminopimeloyl-D-alanyl-D-alanine. Undecaprenyl-diphospho-N-acetylmuramoyl-L-alanyl-D-glutamyl-meso-2,6-diaminopimeloyl-D-alanyl-D-alanine + UDP-N-acetyl-alpha-D-glucosamine <=> Undecaprenyl-diphospho-N-acetylmuramoyl-(N-acetylglucosamine)-L-alanyl-D-glutamyl-meso-2,6-diaminopimeloyl-D-alanyl-D-alanine + UDP (R05032, EC 2.4.1.227). Catalysed by UDP-N-acetylglucosamine--N-acetylmuramyl-(pentapeptide) pyrophosphoryl-undecaprenol N-acetylglucosamine transferase: murG (THMIRHAM_16530).
- Sucrose <=> D-Fructose. Sucrose + Amylose <=> D-Fructose + Amylose (R01823, EC 2.4.1.4). Catalysed by amylosucrase: THMIRHAM_21740.
- O-Succinyl-L-homoserine <=> L-Homocysteine. O-Succinyl-L-homoserine + Hydrogen sulfide <=> L-Homocysteine + Succinate (R01288, EC 2.5.1.-). Catalysed by O-succinylhomoserine sulfhydrylase: metZ (THMIRHAM_15100).
- 3-Hydroxyanthranilate <=> Cinnavalininate. 2 3-Hydroxyanthranilate + 4 Oxygen <=> Cinnavalininate + 2 Superoxide + 2 Hydrogen peroxide + 2 H+ (R02670, EC 1.11.1.21). Catalysed by catalase-peroxidase: katG1.
- Nicotinate D-ribonucleotide <=> Nicotinate D-ribonucleoside. Nicotinate D-ribonucleotide + H2O <=> Nicotinate D-ribonucleoside + Orthophosphate (R03346, EC 3.1.3.5). Catalysed by 5'/3'-nucleotidase: surE.
- NAD+ <=> NADP+. ATP + NAD+ <=> ADP + NADP+ (R00104, EC 2.7.1.23). Catalysed by NAD+ kinase: nadK (THMIRHAM_08980).
- dGDP <=> dGTP. dGTP + Pyruvate <=> dGDP + Phosphoenolpyruvate (R01858, EC 2.7.1.40). Catalysed by pyruvate kinase: THMIRHAM_02890.
- dGDP <=> dGMP. ATP + dGMP <=> ADP + dGDP (R02090, EC 2.7.4.8). Catalysed by guanylate kinase: gmk.
- dCDP <=> dCMP. ATP + dCMP <=> ADP + dCDP (R01665, EC 2.7.4.25). Catalysed by CMP/dCMP kinase: cmk.
- L-Alanine <=> D-Alanine (R00401, EC 5.1.1.1). Catalysed by alanine racemase: alr1 (THMIRHAM_11460).
- D-Arginine <=> 5-Guanidino-2-oxopentanoate. D-Arginine + 2-Oxo acid <=> 5-Guanidino-2-oxopentanoate + D-Amino acid (R02924, EC 2.6.1.21). Catalysed by D-alanine transaminase: THMIRHAM_06550.
- Indole <=> L-Tryptophan. L-Serine + Indole <=> L-Tryptophan + H2O (R00674, EC 4.2.1.20). Catalysed by tryptophan synthase alpha chain: trpA; tryptophan synthase beta chain: trpB_1, trpB_2.
- Pyridoxal phosphate <=> Pyridoxamine phosphate. Pyridoxamine phosphate + H2O + Oxygen <=> Pyridoxal phosphate + Ammonia + Hydrogen peroxide (R00277, EC 1.4.3.5). Catalysed by pyridoxamine 5'-phosphate oxidase: pdxH_1, pdxH_2.
- Thymine <=> Thymidine. Thymidine + Orthophosphate <=> Thymine + 2-Deoxy-D-ribose 1-phosphate (R01570, EC 2.4.2.2). Catalysed by purine/pyrimidine-nucleoside phosphorylase: THMIRHAM_15370.
- dTTP <=> dTMP. dTTP + H2O <=> dTMP + Diphosphate (R11323, EC 3.6.1.-). Catalysed by nucleoside triphosphate pyrophosphatase: THMIRHAM_17240.
- dTMP <=> Thymine. dTMP + H2O <=> Thymine + 2-Deoxy-D-ribose 1-phosphate (R12956, EC 3.2.2.10). Catalysed by pyrimidine/purine-5'-nucleotide nucleosidase: THMIRHAM_19430.
- Thymidine <=> dTMP. dTMP + H2O <=> Thymidine + Orthophosphate (R01569, EC 3.1.3.5). Catalysed by 5'/3'-nucleotidase: surE.
- Urea <=> Urea-1-carboxylate. ATP + Urea + HCO3- <=> ADP + Orthophosphate + Urea-1-carboxylate (R00774, EC 6.3.4.6). Catalysed by urea/guanidine carboxylase: THMIRHAM_08580.
- Urea-1-carboxylate <=> CO2. Urea-1-carboxylate + H2O <=> 2 CO2 + 2 Ammonia (R00005, EC 3.5.1.54). Catalysed by allophanate hydrolase: THMIRHAM_08570.
- HCO3- <=> CO2. HCO3- + H+ <=> CO2 + H2O (R10092, EC 4.2.1.1). Catalysed by carbonic anhydrase: THMIRHAM_03070; carbonic anhydrase: THMIRHAM_19950; carbonic anhydrase: csoS3 (THMIRHAM_21620).
- Maltose <=> D-Glucose. Amylose + n D-Glucose <=> n Maltose (R05196, EC 2.4.1.25). Catalysed by 4-alpha-glucanotransferase: malQ.
- 4a-Hydroxytetrahydrobiopterin <=> Dihydrobiopterin. 4a-Hydroxytetrahydrobiopterin <=> Dihydrobiopterin + H2O (R04734, EC 4.2.1.96). Catalysed by 4a-hydroxytetrahydrobiopterin dehydratase: THMIRHAM_15880.
- Tetrahydrobiopterin <=> 7,8-Dihydrobiopterin. Tetrahydrobiopterin + NADP+ <=> 7,8-Dihydrobiopterin + NADPH + H+ (R11765, EC 1.5.1.3). Catalysed by dihydrofolate reductase: THMIRHAM_16480.
- O-Acetyl-L-serine <=> S-Sulfo-L-cysteine. O-Acetyl-L-serine + Thiosulfate <=> S-Sulfo-L-cysteine + Acetate (R03132, EC 2.5.1.144). Catalysed by S-sulfo-L-cysteine synthase (O-acetyl-L-serine-dependent): cysM (THMIRHAM_12490).
- Propanoate <=> Propanoyl-CoA. ATP + Propanoate + CoA <=> AMP + Diphosphate + Propanoyl-CoA (R00925, EC 6.2.1.1). Catalysed by acetyl-CoA synthetase: acsA.
- D-Tagatose 6-phosphate <=> D-Tagatose 1,6-bisphosphate. D-Tagatose 6-phosphate + ATP <=> D-Tagatose 1,6-bisphosphate + ADP (R03236, EC 2.7.1.11). Catalysed by ATP-dependent phosphofructokinase / diphosphate-dependent phosphofructokinase: pfp.
- myo-Inositol 4-phosphate <=> myo-Inositol. myo-Inositol 4-phosphate + H2O <=> myo-Inositol + Orthophosphate (R01186, EC 3.1.3.25). Catalysed by myo-inositol-1(or 4)-monophosphatase: THMIRHAM_05980, suhB.
- 3'-Phosphoadenylyl sulfate <=> Adenylyl sulfate. 3'-Phosphoadenylyl sulfate + H2O <=> Adenylyl sulfate + Orthophosphate (R00508, EC 3.1.3.7). Catalysed by 3'(2'), 5'-bisphosphate nucleotidase: cysQ (THMIRHAM_05470), THMIRHAM_18340.
- sn-Glycerol 3-phosphate <=> Glycerone phosphate. sn-Glycerol 3-phosphate + NAD+ <=> Glycerone phosphate + NADH + H+ (R00842, EC 1.1.1.94). Catalysed by glycerol-3-phosphate dehydrogenase (NAD(P)+): gpsA (THMIRHAM_20130).
- sn-Glycerol 3-phosphate <=> Glycerone phosphate. sn-Glycerol 3-phosphate + NADP+ <=> Glycerone phosphate + NADPH + H+ (R00844, EC 1.1.1.94). Catalysed by glycerol-3-phosphate dehydrogenase (NAD(P)+): gpsA.
- sn-Glycerol 3-phosphate <=> 1-Acyl-sn-glycerol 3-phosphate. Acyl phosphate + sn-Glycerol 3-phosphate <=> 1-Acyl-sn-glycerol 3-phosphate + Orthophosphate (R12241, EC 2.3.1.275). Catalysed by acyl phosphate:glycerol-3-phosphate acyltransferase: plsY (THMIRHAM_18670).
- 1,2-Diacyl-sn-glycerol <=> Phosphatidate. ATP + 1,2-Diacyl-sn-glycerol <=> ADP + Phosphatidate (R02240, EC 2.7.1.107). Catalysed by diacylglycerol kinase (ATP): dgkA (THMIRHAM_17360).
- CDP-diacylglycerol <=> Phosphatidylglycerophosphate. CDP-diacylglycerol + sn-Glycerol 3-phosphate <=> CMP + Phosphatidylglycerophosphate (R01801, EC 2.7.8.5). Catalysed by CDP-diacylglycerol---glycerol-3-phosphate 3-phosphatidyltransferase: pgsA (THMIRHAM_10860).
- Phosphatidylglycerophosphate <=> Phosphatidylglycerol. Phosphatidylglycerophosphate + H2O <=> Phosphatidylglycerol + Orthophosphate (R02029, EC 3.1.3.27). Catalysed by phosphatidylglycerophosphatase A: pgpA (THMIRHAM_13680).
- D-Glucose 6-phosphate <=> D-Fructose 6-phosphate (R00771, EC 5.3.1.9). Catalysed by glucose-6-phosphate isomerase: pgi.
- D-Ornithine <=> 5-Amino-2-oxopentanoic acid. D-Ornithine + 2-Oxo acid <=> 5-Amino-2-oxopentanoic acid + D-Amino acid (R02459, EC 2.6.1.21). Catalysed by D-alanine transaminase: THMIRHAM_06550.
- Glutathione <=> Cys-Gly. Glutathione + H2O <=> Cys-Gly + L-Glutamate (R00494, EC 3.4.19.13). Catalysed by gamma-glutamyltranspeptidase / glutathione hydrolase: ggt (THMIRHAM_16850).
- Cys-Gly <=> Glycine + L-Cysteine. Cys-Gly + H2O <=> L-Cysteine + Glycine (R00899, EC 3.4.11.1, 3.4.11.2). Catalysed by leucyl aminopeptidase: pepA (THMIRHAM_05020); aminopeptidase N: pepN (THMIRHAM_07350).
- Glutathione <=> (5-L-Glutamyl)-L-amino acid. Glutathione + L-Amino acid <=> Cys-Gly + (5-L-Glutamyl)-L-amino acid (R01262, EC 2.3.2.2). Catalysed by gamma-glutamyltranspeptidase / glutathione hydrolase: ggt.
- Glutathione <=> R-S-Glutathione. RX + Glutathione <=> Halide + R-S-Glutathione (R03522, EC 2.5.1.18). Catalysed by glutathione S-transferase: THMIRHAM_12530.
- R-S-Glutathione <=> R-S-Cysteinylglycine. R-S-Glutathione + H2O <=> R-S-Cysteinylglycine + L-Glutamate (R03916, EC 2.3.2.2). Catalysed by gamma-glutamyltranspeptidase / glutathione hydrolase: ggt.
- R-S-Cysteinylglycine <=> S-Substituted L-cysteine. R-S-Cysteinylglycine + H2O <=> S-Substituted L-cysteine + Glycine (R04951, EC 3.4.11.1, 3.4.11.2). Catalysed by leucyl aminopeptidase: pepA; aminopeptidase N: pepN.
- Glutathione disulfide <=> Glutathione. 2 Glutathione + NADP+ <=> Glutathione disulfide + NADPH + H+ (R00115, EC 1.8.1.7). Catalysed by glutathione reductase (NADPH): THMIRHAM_01400.
- Glutathione disulfide <=> Glutathione. 2 Glutathione + ROOH <=> Glutathione disulfide + H2O + ROH (R12578, EC 1.11.1.27). Catalysed by glutathione-dependent peroxiredoxin: THMIRHAM_01390.
- Peptide <=> L-Proline. Peptide + H2O <=> L-Proline + Peptide (R00135, EC 3.4.11.5). Catalysed by proline iminopeptidase: THMIRHAM_02110.
- L-Asparagine <=> L-Aspartate. L-Asparagine + H2O <=> L-Aspartate + Ammonia (R00485, EC 3.5.1.1). Catalysed by L-asparaginase: THMIRHAM_11750.
- L-Asparagine <=> L-Aspartate. ATP + L-Aspartate + L-Glutamine + H2O <=> AMP + Diphosphate + L-Asparagine + L-Glutamate (R00578, EC 6.3.5.4). Catalysed by asparagine synthase (glutamine-hydrolysing): THMIRHAM_16230.
- ITP <=> IMP. ITP + H2O <=> IMP + Diphosphate (R00720, EC 3.6.1.66). Catalysed by XTP/dITP diphosphohydrolase: rdgB, THMIRHAM_21520.
- ITP <=> IDP. ATP + IDP <=> ADP + ITP (R00722, EC 2.7.4.6). Catalysed by nucleoside-diphosphate kinase: ndk.
- Sucrose 6'-phosphate <=> UDP-glucose. UDP-glucose + D-Fructose 6-phosphate <=> UDP + Sucrose 6'-phosphate (R00766, EC 2.4.1.14). Catalysed by sucrose-phosphate synthase: sps (THMIRHAM_21760).
- Dolichyl phosphate D-mannose <=> GDP-mannose + Dolichyl phosphate. GDP-mannose + Dolichyl phosphate <=> GDP + Dolichyl phosphate D-mannose (R01009, EC 2.4.1.83). Catalysed by dolichol-phosphate mannosyltransferase: THMIRHAM_17100.
- ADP-ribose <=> D-Ribose 5-phosphate. ADP-ribose + H2O <=> AMP + D-Ribose 5-phosphate (R01054, EC 3.6.1.13, 3.6.1.-). Catalysed by ADP-ribose diphosphatase: nudF (THMIRHAM_11470); ADP compounds hydrolase: nudE (THMIRHAM_18350).
- Acyl-[acyl-carrier protein] <=> trans-2,3-Dehydroacyl-[acyl-carrier protein]. Acyl-[acyl-carrier protein] + NADP+ <=> trans-2,3-Dehydroacyl-[acyl-carrier protein] + NADPH + H+ (R01404, EC 1.3.1.10). Catalysed by enoyl-[acyl-carrier protein] reductase I: fabI.
- Cob(I)alamin <=> Cobamide coenzyme. ATP + Cob(I)alamin <=> Triphosphate + Cobamide coenzyme (R01492, EC 2.5.1.17). Catalysed by cob(I)alamin adenosyltransferase: cobO.
- Deoxycytidine <=> dCMP. dCMP + H2O <=> Deoxycytidine + Orthophosphate (R01664, EC 3.1.3.5). Catalysed by 5'/3'-nucleotidase: surE.
- Pyridoxal <=> Pyridoxamine. Pyridoxamine + H2O + Oxygen <=> Pyridoxal + Ammonia + Hydrogen peroxide (R01710, EC 1.4.3.5). Catalysed by pyridoxamine 5'-phosphate oxidase: pdxH_1, pdxH_2.
- Pyridoxal <=> Pyridoxine. Pyridoxine + Oxygen <=> Pyridoxal + Hydrogen peroxide (R01711, EC 1.4.3.5). Catalysed by pyridoxamine 5'-phosphate oxidase: pdxH_1, pdxH_2.
- (R)-S-Lactoylglutathione <=> (R)-Lactate. (R)-S-Lactoylglutathione + H2O <=> Glutathione + (R)-Lactate (R01736, EC 3.1.2.6). Catalysed by hydroxyacylglutathione hydrolase: gloB (THMIRHAM_13580).
- O-Acetyl-L-homoserine <=> L-Homoserine. Acetyl-CoA + L-Homoserine <=> CoA + O-Acetyl-L-homoserine (R01776, EC 2.3.1.31). Catalysed by homoserine O-acetyltransferase/O-succinyltransferase: metX.
- Nicotinamide-beta-riboside <=> Nicotinamide D-ribonucleotide. Nicotinamide D-ribonucleotide + H2O <=> Nicotinamide-beta-riboside + Orthophosphate (R02323, EC 3.1.3.5). Catalysed by 5'/3'-nucleotidase: surE.
- Nicotinamide D-ribonucleotide <=> NAD+. ATP + Nicotinamide D-ribonucleotide <=> Diphosphate + NAD+ (R00137, EC 2.7.7.18). Catalysed by nicotinate-nucleotide adenylyltransferase: nadD.
- Nicotinamide D-ribonucleotide <=> Nicotinate D-ribonucleotide. Nicotinamide D-ribonucleotide + H2O <=> Nicotinate D-ribonucleotide + Ammonia (R02322, EC 3.5.1.42). Catalysed by nicotinamide-nucleotide amidase: THMIRHAM_07040.
- Deoxyuridine <=> dUMP. dUMP + H2O <=> Deoxyuridine + Orthophosphate (R02102, EC 3.1.3.5). Catalysed by 5'/3'-nucleotidase: surE.
- (R)-S-Lactoylglutathione <=> Methylglyoxal. (R)-S-Lactoylglutathione <=> Glutathione + Methylglyoxal (R02530, EC 4.4.1.5). Catalysed by lactoylglutathione lyase: gloA (THMIRHAM_15380).
- beta-D-Fructose 6-phosphate <=> alpha-D-Glucose 6-phosphate. alpha-D-Glucose 6-phosphate <=> beta-D-Fructose 6-phosphate (R02740, EC 5.3.1.9). Catalysed by glucose-6-phosphate isomerase: pgi.
- 3-Oxoacyl-[acyl-carrier protein] <=> (3R)-3-Hydroxyacyl-[acyl-carrier protein]. (3R)-3-Hydroxyacyl-[acyl-carrier protein] + NADP+ <=> 3-Oxoacyl-[acyl-carrier protein] + NADPH + H+ (R02767, EC 1.1.1.100). Catalysed by 3-oxoacyl-[acyl-carrier protein] reductase: fabG_1, fabG_2.
- (3R)-3-Hydroxyacyl-[acyl-carrier protein] <=> trans-2,3-Dehydroacyl-[acyl-carrier protein]. (3R)-3-Hydroxyacyl-[acyl-carrier protein] <=> trans-2,3-Dehydroacyl-[acyl-carrier protein] + H2O (R10208, EC 4.2.1.59). Catalysed by 3-hydroxyacyl-[acyl-carrier protein] dehydratase / trans-2-decenoyl-[acyl-carrier protein] isomerase: fabA; 3-hydroxyacyl-[acyl-carrier-protein] dehydratase: fabZ.
- UDP-N-acetylmuramoyl-L-alanine <=> UDP-N-acetylmuramoyl-L-alanyl-D-glutamate. ATP + UDP-N-acetylmuramoyl-L-alanine + D-Glutamate <=> ADP + Orthophosphate + UDP-N-acetylmuramoyl-L-alanyl-D-glutamate (R02783, EC 6.3.2.9). Catalysed by UDP-N-acetylmuramoylalanine--D-glutamate ligase: murD (THMIRHAM_16550).
- UDPMurNAc(oyl-L-Ala-D-gamma-Glu-L-Lys-D-Ala-D-Ala) <=> MurAc(oyl-L-Ala-D-gamma-Glu-L-Lys-D-Ala-D-Ala)-diphospho-undecaprenol. UDPMurNAc(oyl-L-Ala-D-gamma-Glu-L-Lys-D-Ala-D-Ala) + di-trans,poly-cis-Undecaprenyl phosphate <=> UMP + MurAc(oyl-L-Ala-D-gamma-Glu-L-Lys-D-Ala-D-Ala)-diphospho-undecaprenol (R05629, EC 2.7.8.13). Catalysed by phospho-N-acetylmuramoyl-pentapeptide-transferase: mraY.
- MurAc(oyl-L-Ala-D-gamma-Glu-L-Lys-D-Ala-D-Ala)-diphospho-undecaprenol <=> Undecaprenyl-diphospho-N-acetylmuramoyl-(N-acetylglucosamine)-L-alanyl-gamma-D-glutamyl-L-lysyl-D-alanyl-D-alanine. MurAc(oyl-L-Ala-D-gamma-Glu-L-Lys-D-Ala-D-Ala)-diphospho-undecaprenol + UDP-N-acetyl-alpha-D-glucosamine <=> Undecaprenyl-diphospho-N-acetylmuramoyl-(N-acetylglucosamine)-L-alanyl-gamma-D-glutamyl-L-lysyl-D-alanyl-D-alanine + UDP (R05662, EC 2.4.1.227). Catalysed by UDP-N-acetylglucosamine--N-acetylmuramyl-(pentapeptide) pyrophosphoryl-undecaprenol N-acetylglucosamine transferase: murG.
- XTP <=> Xanthosine 5'-phosphate. XTP + H2O <=> Xanthosine 5'-phosphate + Diphosphate (R02720, EC 3.6.1.66). Catalysed by XTP/dITP diphosphohydrolase: rdgB, THMIRHAM_21520.
- UDP-N-acetylmuramoyl-L-alanine <=> UDP-N-acetylmuramate. ATP + UDP-N-acetylmuramate + L-Alanine <=> ADP + Orthophosphate + UDP-N-acetylmuramoyl-L-alanine (R03193, EC 6.3.2.8). Catalysed by UDP-N-acetylmuramate--alanine ligase: murC (THMIRHAM_16370).
- 3'-AMP <=> Adenosine. 3'-AMP + H2O <=> Adenosine + Orthophosphate (R01562, EC 3.1.3.6). Catalysed by 5'/3'-nucleotidase: surE.
- 3'-UMP <=> Uridine. 3'-UMP + H2O <=> Uridine + Orthophosphate (R01877, EC 3.1.3.6). Catalysed by 5'/3'-nucleotidase: surE.
- Cyanate <=> Carbamate. Cyanate + H+ + HCO3- <=> CO2 + Carbamate (R03546, EC 4.2.1.104). Catalysed by cyanate lyase: cynS (THMIRHAM_01590).
- Carbamate <=> Carbamoyl phosphate. ATP + Carbamate <=> ADP + Carbamoyl phosphate (R01395, EC 6.3.5.5). Catalysed by carbamoyl-phosphate synthase large subunit: carB; carbamoyl-phosphate synthase small subunit: carA.
- L-Selenocysteine <=> L-Alanine + Hydrogen selenide. L-Selenocysteine + Reduced acceptor <=> Hydrogen selenide + L-Alanine + Acceptor (R03599, EC 4.4.1.16). Catalysed by cysteine desulfurase / selenocysteine lyase: csdB (THMIRHAM_16390).
- Hydrogen selenide <=> Selenophosphoric acid. ATP + Hydrogen selenide + H2O <=> AMP + Selenophosphoric acid + Orthophosphate (R03595, EC 2.7.9.3). Catalysed by selenide, water dikinase: selD (THMIRHAM_10420).
- Glutaminyl-tRNA <=> L-Glutamine. ATP + L-Glutamine + tRNA(Gln) <=> AMP + Diphosphate + Glutaminyl-tRNA (R03652, EC 6.1.1.18). Catalysed by glutaminyl-tRNA synthetase: glnS (THMIRHAM_09910).
- Glutaminyl-tRNA <=> L-Glutamyl-tRNA(Gln). Glutaminyl-tRNA + L-Glutamate + Orthophosphate + ADP <=> L-Glutamyl-tRNA(Gln) + L-Glutamine + ATP + H2O (R03905, EC 6.3.5.7). Catalysed by aspartyl-tRNA(Asn)/glutamyl-tRNA(Gln) amidotransferase subunit A: gatA (THMIRHAM_06630); aspartyl-tRNA(Asn)/glutamyl-tRNA(Gln) amidotransferase subunit B: gatB (THMIRHAM_06640); aspartyl-tRNA(Asn)/glutamyl-tRNA(Gln) amidotransferase subunit C: gatC (THMIRHAM_06620).
- 3'-CMP <=> Cytidine. 3'-CMP + H2O <=> Cytidine + Orthophosphate (R02370, EC 3.1.3.6). Catalysed by 5'/3'-nucleotidase: surE.
- L-Selenocystathionine <=> Selenohomocysteine. L-Selenocystathionine + H2O <=> Selenohomocysteine + Ammonia + Pyruvate (R04941, EC 4.4.1.13). Catalysed by cysteine-S-conjugate beta-lyase: patB.
- Selenohomocysteine <=> L-Selenomethionine. Selenohomocysteine + 5-Methyltetrahydropteroyltri-L-glutamate <=> L-Selenomethionine + Tetrahydropteroyltri-L-glutamate (R09365, EC 2.1.1.13). Catalysed by 5-methyltetrahydrofolate--homocysteine methyltransferase: metH.
- L-Selenomethionine <=> Selenomethionyl-tRNA(Met). ATP + L-Selenomethionine + tRNA(Met) <=> AMP + Diphosphate + Selenomethionyl-tRNA(Met) (R04773, EC 6.1.1.10). Catalysed by methionyl-tRNA synthetase: metG (THMIRHAM_10090).
- Guanosine 3'-phosphate <=> Guanosine. Guanosine 3'-phosphate + H2O <=> Guanosine + Orthophosphate (R02148, EC 3.1.3.6). Catalysed by 5'/3'-nucleotidase: surE.
- L-Allothreonine <=> L-2-Amino-3-oxobutanoic acid. L-Allothreonine + NADP+ <=> L-2-Amino-3-oxobutanoic acid + NADPH + H+ (R10851, EC 1.1.1.381). Catalysed by 3-hydroxy acid dehydrogenase / malonic semialdehyde reductase: THMIRHAM_14380.
- (S)-2-Aminobutanoate <=> 2-Oxobutanoate. (S)-2-Aminobutanoate + 2-Oxoglutarate <=> 2-Oxobutanoate + L-Glutamate (R10991, EC 2.6.1.42). Catalysed by branched-chain amino acid aminotransferase: ilvE.
- (S)-2-Aminobutanoate <=> gamma-L-Glutamyl-L-2-aminobutyrate. ATP + L-Glutamate + (S)-2-Aminobutanoate <=> ADP + Orthophosphate + gamma-L-Glutamyl-L-2-aminobutyrate (R10993, EC 6.3.2.2). Catalysed by glutamate---cysteine ligase: THMIRHAM_18910.
- gamma-L-Glutamyl-L-2-aminobutyrate <=> Ophthalmate. ATP + gamma-L-Glutamyl-L-2-aminobutyrate + Glycine <=> ADP + Orthophosphate + Ophthalmate (R10994, EC 6.3.2.3). Catalysed by glutathione synthase: gshB_1, gshB_2.
- Oxamate <=> Oxalate. Oxamate + H2O <=> Oxalate + Ammonia (R11617, EC 3.5.1.126). Catalysed by oxamate amidohydrolase: THMIRHAM_21290.
- Acyl-[acyl-carrier protein] <=> Acyl phosphate. Acyl-[acyl-carrier protein] + Orthophosphate <=> Acyl phosphate + Acyl-carrier protein (R12240, EC 2.3.1.274). Catalysed by phosphate acyltransferase: plsX (THMIRHAM_08380).
- Acyl-[acyl-carrier protein] + Malonyl-[acyl-carrier protein] <=> 3-Oxoacyl-[acyl-carrier protein] + CO2 + Acyl-carrier protein (R02768, EC 2.3.1.179, 2.3.1.41). Catalysed by 3-oxoacyl-[acyl-carrier-protein] synthase I: fabF_2, fabB; 3-oxoacyl-[acyl-carrier-protein] synthase II: fabF_1.

Other genes on the map:
- THMIRHAM_01970: cytochrome c oxidase, cbb3-type subunit I [K00404; EC 7.1.1.9]
- ccoO2 (THMIRHAM_01980): cbb3-type cytochrome c oxidase subunit II [K00405]
- fixP (THMIRHAM_02000): Cbb3-type cytochrome c oxidase subunit FixP [K00406]
- petA (THMIRHAM_05920): ubiquinol-cytochrome c reductase iron-sulfur subunit [K00411; EC 7.1.1.8]
- petB (THMIRHAM_05930): cytochrome b [K00412]
- petC (THMIRHAM_05940): cytochrome c [K00413]
- atpB_1 (THMIRHAM_18780): ATP synthase subunit a [K02108]
- atpB_2 (THMIRHAM_22260): ATP synthase subunit a [K02108]
- atpF_2 (THMIRHAM_22240): ATP synthase subunit b [K02109]
- THMIRHAM_18770: hypothetical protein [K02110]
- THMIRHAM_22250: hypothetical protein [K02110]
- atpA1 (THMIRHAM_18750): ATP synthase subunit alpha 1 [K02111; EC 7.1.2.2, 7.2.2.1]
- atpA (THMIRHAM_22220): ATP synthase subunit alpha [K02111; EC 7.1.2.2, 7.2.2.1]
- atpD (THMIRHAM_18810): ATP synthase subunit beta [K02112; EC 7.1.2.2, 7.2.2.1]
- atpD1 (THMIRHAM_22200): ATP synthase subunit beta 1 [K02112; EC 7.1.2.2, 7.2.2.1]
- atpH (THMIRHAM_22230): ATP synthase subunit delta [K02113]
- THMIRHAM_18800: hypothetical protein [K02114]
- atpC (THMIRHAM_22190): ATP synthase epsilon chain [K02114]
- atpG (THMIRHAM_22210): ATP synthase gamma chain [K02115]
- waaC (THMIRHAM_17340): ADP-heptose--LPS heptosyltransferase [K02841; EC 2.4.99.23]
- ftsI (THMIRHAM_16590): penicillin-binding protein 3 [K03587; EC 3.4.16.4]
- ponA (THMIRHAM_20820): peptidase [K05366; EC 2.4.99.28, 3.4.16.4]
- pbpA (THMIRHAM_06580): penicillin-binding protein 2 [K05515; EC 3.4.16.4]
- THMIRHAM_06560: D-alanyl-D-alanine carboxypeptidase [K07258; EC 3.4.16.4]

Modules complete in this genome:
- Valine/isoleucine biosynthesis, pyruvate => valine / 2-oxobutanoate => isoleucine (M00019)
- Shikimate pathway, phosphoenolpyruvate + erythrose-4P => chorismate (M00022)
- Tryptophan biosynthesis, chorismate => tryptophan (M00023)
- C10-C20 isoprenoid biosynthesis, bacteria (M00364)
- Histidine biosynthesis, PRPP => histidine (M00026)
- Ornithine biosynthesis, glutamate => ornithine (M00028)
- De novo purine biosynthesis, PRPP + glutamine => IMP (M00048)
- Adenine ribonucleotide biosynthesis, IMP => ADP,ATP (M00049)
- Guanine ribonucleotide biosynthesis, IMP => GDP,GTP (M00050)
- Pyrimidine ribonucleotide biosynthesis, UMP => UDP/UTP,CDP/CTP (M00052)
- Ectoine biosynthesis, aspartate => ectoine (M00033)
- Deoxyribonucleotide biosynthesis, ADP/GDP/CDP/UDP => dATP/dGTP/dCTP/dUTP (M00053)
- CMP-KDO biosynthesis, ribulose-5P => CMP-KDO (M00063)
- ADP-LDmanHep biosynthesis, sedoheptulose-7P => ADP-LDmanHep (M00064)
- C1-unit interconversion, prokaryotes (M00140)
- NADH:quinone oxidoreductase, prokaryotes (M00144)
- Citrate cycle, first carbon oxidation, oxaloacetate => 2-oxoglutarate (M00010)
- Glycolysis, core module involving three-carbon compounds (M00002)
- PRPP biosynthesis, ribose-5P => PRPP (M00005)
- NAD biosynthesis, aspartate => quinolinate => NAD (M00115)
- Glutathione biosynthesis, glutamate => glutathione (M00118)
- Proline biosynthesis, glutamate => proline (M00015)
- Lysine biosynthesis, succinyl-DAP pathway, aspartate => lysine (M00016)
- Threonine biosynthesis, aspartate => homoserine => threonine (M00018)
- Cytochrome bc1 complex respiratory unit (M00151)
- Glycine cleavage system (M00621)
- Sulfur oxidation, SOX system, thiosulfate => sulfate (M00595)
- Isoleucine biosynthesis, threonine => 2-oxobutanoate => isoleucine (M00570)
- F-type ATPase, prokaryotes and chloroplasts (M00157)
- Leucine biosynthesis, 2-oxoisovalerate => 2-oxoisocaproate (M00432)
- Fatty acid biosynthesis, initiation (M00082)
- Fatty acid biosynthesis, elongation (M00083)
- Pyruvate oxidation, pyruvate => acetyl-CoA (M00307)
- Phosphatidylethanolamine (PE) biosynthesis, PA => PS => PE (M00093)
- Arginine biosynthesis, ornithine => arginine (M00844)
- dTDP-L-Rha biosynthesis, Glc-1P => dTDP-L-Rha (M00793)
- Glycogen biosynthesis, glucose-1P => glycogen/starch (M00854)
- Lipoic acid biosynthesis, plants and bacteria, octanoyl-ACP => dihydrolipoyl-E2/H (M00881)
- Molybdenum cofactor biosynthesis, GTP => molybdenum cofactor (M00880)
- Pyrimidine deoxyribonucleotide biosynthesis, UDP => dTTP (M00938)
- UDP-GlcNAc biosynthesis, prokaryotes, Fru-6P => UDP-GlcNAc (M00909)
- UDP-MurNAc biosynthesis, Fru-6P => UDP-MurNAc (M00995)
- PreQ1 biosynthesis, GTP => 7-Aminomethyl-7-deazaguanine (M00988)
- UDP-MurNAc biosynthesis, anhMurNAc => UDP-MurNAc (M00996)
- Sulfide oxidation, sulfide => sulfur (M00985)

Related pathways:
- Glycolysis / Gluconeogenesis; Citrate cycle (TCA cycle); Pentose phosphate pathway; Pentose and glucuronate interconversions; Fructose and mannose metabolism; Galactose metabolism; Fatty acid biosynthesis; Fatty acid degradation; Mycolic acid biosynthesis; Ubiquinone and other terpenoid-quinone biosynthesis; Oxidative phosphorylation; Arginine biosynthesis; Purine metabolism; Pyrimidine metabolism; Alanine, aspartate and glutamate metabolism; Glycine, serine and threonine metabolism; Monobactam biosynthesis; Cysteine and methionine metabolism; Valine, leucine and isoleucine degradation; Valine, leucine and isoleucine biosynthesis; Lysine biosynthesis; Lysine degradation; Arginine and proline metabolism; Carbapenem biosynthesis; Histidine metabolism; Tyrosine metabolism; Phenylalanine metabolism; Tryptophan metabolism; Phenylalanine, tyrosine and tryptophan biosynthesis; Novobiocin biosynthesis; beta-Alanine metabolism; Selenocompound metabolism; Cyanoamino acid metabolism; D-Amino acid metabolism; Glutathione metabolism; Starch and sucrose metabolism; Amino sugar and nucleotide sugar metabolism; Streptomycin biosynthesis; Polyketide sugar unit biosynthesis; Acarbose and validamycin biosynthesis; Lipopolysaccharide biosynthesis; Biosynthesis of various nucleotide sugars; Exopolysaccharide biosynthesis; Peptidoglycan biosynthesis; Teichoic acid biosynthesis; Glycerolipid metabolism; Inositol phosphate metabolism; Glycerophospholipid metabolism; Pyruvate metabolism; Glyoxylate and dicarboxylate metabolism; Nitrotoluene degradation; Propanoate metabolism; Butanoate metabolism; C5-Branched dibasic acid metabolism; One carbon pool by folate; Methane metabolism; Carbon fixation by Calvin cycle; Other carbon fixation pathways; Thiamine metabolism; Riboflavin metabolism; Vitamin B6 metabolism; Nicotinate and nicotinamide metabolism; Pantothenate and CoA biosynthesis; Biotin metabolism; Lipoic acid metabolism; Folate biosynthesis; Atrazine degradation; Porphyrin metabolism; Terpenoid backbone biosynthesis; Nitrogen metabolism; Sulfur metabolism; Biosynthesis of various plant secondary metabolites
